Organism: Saccharomyces cerevisiae
Category: Metabolite Pathway / Metabolic

## Summary
The biosynthesis of cardiolipin (CL) begins in the endoplasmic reticulum. Glycerone phosphate interacts with an NADPH resulting in the release of NADP and glycerol 3-phosphate. Glycerol 3-phosphate reacts with glycerol-3-phosphate O-acyltransferase resulting in the release of 1-acyl-sn-glycerol 3-phosphate (lysophosphatidic acid or LysoPA). The resulting compound reacts with an acyl-CoA via lysophosphatidate acyltransferase, resulting in the release of a phosphatidic acid (PA or 1,2-diacyl-sn-glycerol 3-phosphate). Phosphatidic acid is transported to the mitochondrial outer membrane. Once in, it gets transported into the mitochondrial inner membrane. The phosphatidic acid reacts with cytidine triphosphate through a phosphatidate cytidyltransferase resulting in the release of a CDP-diacylglycerol (CDP-DG). The resulting compound reacts with a glycerol 3-phosphate through a CDP-diacylglycerol-glycerol-3-phosphate 3-phosphatidyltransferase resulting in the release of cytidine monophosphate and phosphatidylglycerophosphate (PGP). PGP reacts with phosphatidylglycerophosphatase GEP4 resulting in the release of phosphatidylglycerol (PG). PG reacts with a CDP-DG through a cardiolipin synthase resulting in the release of CL and cytidine monophosphate. Cardiolipin remodelling begins with the removal of an acyl chain to form 1-monolysocardiolipin (1-MLCL) via the lipase Cld1p. This is followed by the enzyme Taz1p transferring an acyl chain from a phospholipid (e.g. phosphatidylcholine) to reform cardiolipin.

## Steps
1. Hydrogen Ion + Glycerone phosphate + NADPH => NADP + Glycerol 3-phosphate
2. (2E)-Hexadecenoyl-CoA + Glycerol 3-phosphate => Coenzyme A + 1-palmitoylglycerol 3-phosphate; catalysed by Glycerol-3-phosphate O-acyltransferase (GPT2, SCT1)
3. Palmityl-CoA + 1-palmitoylglycerol 3-phosphate => Coenzyme A + PA(12:0/15:1(9Z)); catalysed by oleoyl-CoA: lysophosphatidate acyltransferase (LOA1, ALE1, TGL4, SLC1, TGL5)
4. Transport: PA(12:0/15:1(9Z)) [Mitochondrial Outer Membrane] => PA(12:0/15:1(9Z)) [Inner Membrane]; transporter: Ups1/Mdm35p heterodimer (UPS1, MDM35)
5. Transport: PA(12:0/15:1(9Z)) [Endoplasmic Reticulum] => PA(12:0/15:1(9Z)) [Mitochondrial Outer Membrane]; transporter: ERMES COMPLEX (MMM1, MDM12, MDM10, MDM34)
6. Cytidine triphosphate + Hydrogen Ion + PA(12:0/15:1(9Z)) => CDP-DG(12:0/15:1(9Z)) + Pyrophosphate; catalysed by Phosphatidate cytidylyltransferase (CDS1, TAM41); EC 2.7.7.41
7. CDP-DG(12:0/15:1(9Z)) + Glycerol 3-phosphate => Cytidine monophosphate + PGP(16:0/16:0) + Hydrogen Ion; catalysed by CDP-diacylglycerol--glycerol-3-phosphate 3-phosphatidyltransferase (PGS1); EC 2.7.8.5
8. Water + PGP(16:0/16:0) => PG(16:0/16:0) + Phosphate; catalysed by Phosphatidylglycerophosphatase GEP4, mitochondrial (GEP4); EC 3.1.3.27
9. PG(16:0/16:0) + CDP-DG(15:1(11Z)/24:1(9Z)) => Cytidine monophosphate + CL(12:0/15:1(9Z)/15:1(11Z)/24:1(9Z)) + Hydrogen Ion; catalysed by Cardiolipin synthase (CMP-forming) (CRD1); EC 2.7.8.41
10. CL(12:0/15:1(9Z)/15:1(11Z)/24:1(9Z)) => CL(12:0/15:1(9Z)/15:1(11Z)/24:1(9Z)) (the change is not specified)
11. CL(12:0/15:1(9Z)/15:1(11Z)/24:1(9Z)) => 1-MLCL(0:0/16:0/16:0/16:0); catalysed by lipase Cldp1 (CENPK1137D_3078)
12. 1-MLCL(0:0/16:0/16:0/16:0) => 2-MLCL(16:0/16:0/16:0/0:0)
13. 2-MLCL(16:0/16:0/16:0/0:0) => 2-MLCL(16:0/16:0/16:0/0:0) (the change is not specified)
14. 2-MLCL(16:0/16:0/16:0/0:0) => CL(12:0/15:1(9Z)/15:1(11Z)/24:1(9Z)); catalysed by transacylase Taz1p (CENPK1137D_1833)

## Proteins
Glycerol-3-phosphate O-acyltransferase 2 (GPT2, P36148); Glycerol-3-phosphate O-acyltransferase 1 (SCT1, P32784); acyl-CoA:lyso-phospholipid acyltransferase (ALE1, Q08548); Probable 1-acyl-sn-glycerol-3-phosphate acyltransferase (SLC1, P33333); Lipase 4 (TGL4, P36165); Lysophosphatidic acid:oleoyl-CoA acyltransferase 1 (LOA1, Q06508); Lipase 5 (TGL5, Q12043); CDP-diacylglycerol--glycerol-3-phosphate 3-phosphatidyltransferase (PGS1, P25578); Phosphatidate cytidylyltransferase, mitochondrial (TAM41, P53230); Phosphatidylglycerophosphatase GEP4, mitochondrial (GEP4, P38812); Protein UPS1, mitochondrial (UPS1, Q05776); Mitochondrial distribution and morphology protein 34 (MDM34, P53083); Phosphatidate cytidylyltransferase (CDS1, P38221); Mitochondrial distribution and morphology protein 35 (MDM35, O60200); Maintenance of mitochondrial morphology protein 1 (MMM1, P41800); Mitochondrial distribution and morphology protein 10 (MDM10, P18409); Mitochondrial distribution and morphology protein 12 (MDM12, Q92328); Cardiolipin synthase (CMP-forming) (CRD1, Q07560); lipase Cldp1 (CENPK1137D_3078, N1P9W4); transacylase Taz1p (CENPK1137D_1833, N1NWI7)

## Metabolites
(2E)-Hexadecenoyl-CoA; 1-MLCL(0:0/16:0/16:0/16:0); 1-palmitoylglycerol 3-phosphate; 2-MLCL(16:0/16:0/16:0/0:0); CDP-DG(12:0/15:1(9Z)); CDP-DG(15:1(11Z)/24:1(9Z)); CL(12:0/15:1(9Z)/15:1(11Z)/24:1(9Z)); Coenzyme A; Cytidine monophosphate; Cytidine triphosphate; Glycerol 3-phosphate; Glycerone phosphate; Hydrogen Ion; NADP; NADPH; PA(12:0/15:1(9Z)); PG(16:0/16:0); PGP(16:0/16:0); Palmityl-CoA; Phosphate; Pyrophosphate; Water

## References
PMID 8196651, PMID 7961476, PMID 15210723, PMID 7476212, PMID 8789261, PMID 9169874, PMID 11544256, PMID 8196765, PMID 24374639, PMID 7608137, PMID 1332308, PMID 8972579, PMID 8203164

Pathway: Cardiolipin Biosynthesis CL(12:0/15:1(9Z)/15:1(11Z)/24:1(9Z)) (SMP0006255, PW007053)